One subsystem of AGORA2 Bacteroides vulgatus mpk, a genome-scale metabolic model of Bacteroides vulgatus mpk, version 2.01: 104 reactions and 23 genes.

1. 1-tetradecanoyl-sn-glycerol 3-phosphate O-acyltransferase (n-C12:0), EC 2.3.1.51
   1-acyl-sn-glycerol 3-phosphate(2-) + Dodecanoyl-ACP (n-C12:0ACP) -> acyl carrier protein + 1,2-didodecanoyl-sn-glycerol 3-phosphate  (cytosol)
   Genes: Bacteroides_vulgatus_mpk__.RAST.CDS.3440 or Bacteroides_vulgatus_mpk__.RAST.CDS.4472 or Bacteroides_vulgatus_mpk__.RAST.CDS.430 or Bacteroides_vulgatus_mpk__.RAST.CDS.3627 or Bacteroides_vulgatus_mpk__.RAST.CDS.2086 or Bacteroides_vulgatus_mpk__.RAST.CDS.2085 or Bacteroides_vulgatus_mpk__.RAST.CDS.2487 or Bacteroides_vulgatus_mpk__.RAST.CDS.2892 or Bacteroides_vulgatus_mpk__.RAST.CDS.2336 or Bacteroides_vulgatus_mpk__.RAST.CDS.2141
   MetaNetX MNXR68311

2. 2-methylbutanoyl-CoA[acyl-carrier-protein] transferase, EC 2.3.1.180
   2-methylbutanoyl-CoA(4-) + acyl carrier protein <-> 2-methylbutanoyl-ACP,2-methylbutyryl-ACP + CoA  (cytosol)
   Genes: Bacteroides_vulgatus_mpk__.RAST.CDS.4229
   MetaNetX MNXR53357

3. 14-methyl-hexa-decanoyl-ACP[acyl-carrier-protein] transferase, EC 2.3.1.180
   14-methyl-hexa-decanoyl-ACP + CoA <-> acyl carrier protein + fa12coa,Anteiso-C17:0 CoA Anteisoheptadecanoyl-CoA  (cytosol)
   Genes: Bacteroides_vulgatus_mpk__.RAST.CDS.4229
   MetaNetX MNXR53361

4. 12-methyl-tetra-decanoyl-ACP[acyl-carrier-protein] transferase, EC 2.3.1.180
   12-methyl-tetra-decanoyl-ACP + CoA <-> acyl carrier protein + fa4coa,Anteiso-C15:0 CoA Anteisopentadecanoyl-CoA  (cytosol)
   Genes: Bacteroides_vulgatus_mpk__.RAST.CDS.4229
   MetaNetX MNXR53360

5. 2-methylpropionyl-CoA[acyl-carrier-protein] transferase, EC 2.3.1.180
   acyl carrier protein + isobutyryl-CoA(4-) <-> 2-methylpropionyl-ACP,isobutyryl-ACP + CoA  (cytosol)
   Genes: Bacteroides_vulgatus_mpk__.RAST.CDS.4229
   MetaNetX MNXR53359

6. 14-methyl-pentadecanoyl-ACP[acyl-carrier-protein] transferase, EC 2.3.1.180
   14-methyl-pentadecanoyl-ACP + CoA <-> acyl carrier protein + fa6coa,Iso-C16:0 CoA Isohexadecanoyl-CoA  (cytosol)
   Genes: Bacteroides_vulgatus_mpk__.RAST.CDS.4229
   MetaNetX MNXR53365

7. 15-methyl-hexa-decanoyl-ACP[acyl-carrier-protein] transferase, EC 2.3.1.180
   15-methyl-hexa-decanoyl-ACP + CoA <-> acyl carrier protein + fa11coa, Iso-C17:0 CoA Isoheptadecanoyl-CoA  (cytosol)
   Genes: Bacteroides_vulgatus_mpk__.RAST.CDS.4229
   MetaNetX MNXR53363

8. 13-methyl-tetra-decanoyl-ACP[acyl-carrier-protein] transferase, EC 2.3.1.180
   13-methyl-tetra-decanoyl-ACP + CoA <-> acyl carrier protein + fa3coa,Iso-C15:0 CoA Isopentadecanoyl-CoA  (cytosol)
   Genes: Bacteroides_vulgatus_mpk__.RAST.CDS.4229
   MetaNetX MNXR53362

9. 12-methyl-tridecanoyl-ACP[acyl-carrier-protein] transferase, EC 2.3.1.180
   12-methyl-tridecanoyl-ACP + CoA <-> acyl carrier protein + fa1coa,Iso-C14:0 CoA Isotetradecanoyl-CoA  (cytosol)
   Genes: Bacteroides_vulgatus_mpk__.RAST.CDS.4229
   MetaNetX MNXR53364

10. 3-methylbutanoyl-CoA[acyl-carrier-protein] transferase, EC 2.3.1.180
   acyl carrier protein + Isovaleryl-CoA <-> 3-methylbutanoyl-ACP,isovaleryl-ACP + CoA  (cytosol)
   Genes: Bacteroides_vulgatus_mpk__.RAST.CDS.4229
   MetaNetX MNXR53358

11. hexadecanoyl-ACP[acyl-carrier-protein] transferase, EC 2.3.1.180
   CoA + Palmitoyl-ACP (n-C16:0ACP) <-> acyl carrier protein + Palmitoyl-CoA (n-C16:0CoA)  (cytosol)
   Genes: Bacteroides_vulgatus_mpk__.RAST.CDS.4229
   MetaNetX MNXR78083

12. stearyl-ACP[acyl-carrier-protein] transferase, EC 2.3.1.180
   CoA + Octadecanoyl-ACP (n-C18:0ACP) <-> acyl carrier protein + Stearoyl-CoA (n-C18:0CoA)  (cytosol)
   Genes: Bacteroides_vulgatus_mpk__.RAST.CDS.4229
   MetaNetX MNXR53368

13. tetradecanoyl-ACP[acyl-carrier-protein] transferase, EC 2.3.1.180
   CoA + Myristoyl-ACP (n-C14:0ACP) <-> acyl carrier protein + Tetradecanoyl-CoA (n-C14:0CoA)  (cytosol)
   Genes: Bacteroides_vulgatus_mpk__.RAST.CDS.4229
   MetaNetX MNXR53366

14. myristoyl-1-acylglycerol-3-phosphate O-acyltransferase, EC 2.3.1.51
   1-tetradecanoyl-sn-glycerol 3-phosphate + Tetradecanoyl-CoA (n-C14:0CoA) -> CoA + 1,2-ditetradecanoyl-sn-glycerol 3-phosphate  (cytosol)
   Genes: Bacteroides_vulgatus_mpk__.RAST.CDS.2487 or Bacteroides_vulgatus_mpk__.RAST.CDS.2085 or Bacteroides_vulgatus_mpk__.RAST.CDS.2086 or Bacteroides_vulgatus_mpk__.RAST.CDS.3627 or Bacteroides_vulgatus_mpk__.RAST.CDS.430 or Bacteroides_vulgatus_mpk__.RAST.CDS.4472 or Bacteroides_vulgatus_mpk__.RAST.CDS.3440 or Bacteroides_vulgatus_mpk__.RAST.CDS.2141 or Bacteroides_vulgatus_mpk__.RAST.CDS.2336 or Bacteroides_vulgatus_mpk__.RAST.CDS.2892
   MetaNetX MNXR94333

15. CDP-diacylglycerol synthetase (n-C14:0), EC 2.7.7.41
   CTP + H+ + 1,2-ditetradecanoyl-sn-glycerol 3-phosphate -> CDP-1,2-ditetradecanoylglycerol + Diphosphate  (cytosol)
   Genes: Bacteroides_vulgatus_mpk__.RAST.CDS.1365
   MetaNetX MNXR82152

16. Phosphatidylserine syntase (n-C14:0), EC 2.7.8.8
   CDP-1,2-ditetradecanoylglycerol + L-serine -> CMP + H+ + phosphatidylserine (ditetradecanoyl, n-C14:0)  (cytosol)
   Genes: Bacteroides_vulgatus_mpk__.RAST.CDS.1323
   MetaNetX MNXR69813

17. Phosphatidylserine decarboxylase (n-C14:0), EC 4.1.1.65
   H+ + phosphatidylserine (ditetradecanoyl, n-C14:0) -> CO2 + phosphatidylethanolamine (ditetradecanoyl, n-C14:0)  (cytosol)
   Genes: Bacteroides_vulgatus_mpk__.RAST.CDS.1324
   MetaNetX MNXR69802

18. stearoyl-1-acylglycerol-3-phosphate O-acyltransferase, EC 2.3.1.51
   1-octadecanoyl-sn-glycerol 3-phosphate + Stearoyl-CoA (n-C18:0CoA) -> CoA + 1,2-dioctadecanoyl-sn-glycerol 3-phosphate  (cytosol)
   Genes: Bacteroides_vulgatus_mpk__.RAST.CDS.2892 or Bacteroides_vulgatus_mpk__.RAST.CDS.2336 or Bacteroides_vulgatus_mpk__.RAST.CDS.2141 or Bacteroides_vulgatus_mpk__.RAST.CDS.3440 or Bacteroides_vulgatus_mpk__.RAST.CDS.4472 or Bacteroides_vulgatus_mpk__.RAST.CDS.2086 or Bacteroides_vulgatus_mpk__.RAST.CDS.2085 or Bacteroides_vulgatus_mpk__.RAST.CDS.2487 or Bacteroides_vulgatus_mpk__.RAST.CDS.430 or Bacteroides_vulgatus_mpk__.RAST.CDS.3627
   MetaNetX MNXR94334

19. CDP-diacylglycerol synthetase (n-C18:0), EC 2.7.7.41
   CTP + H+ + 1,2-dioctadecanoyl-sn-glycerol 3-phosphate -> CDP-1,2-dioctadecanoylglycerol + Diphosphate  (cytosol)
   Genes: Bacteroides_vulgatus_mpk__.RAST.CDS.1365
   MetaNetX MNXR82154

20. Phosphatidylglycerol synthase (n-C18:0), EC 2.7.8.5
   CDP-1,2-dioctadecanoylglycerol + Glycerol 3-phosphate -> CMP + H+ + Phosphatidylglycerophosphate (dioctadecanoyl, n-C18:0)  (cytosol)
   MetaNetX MNXR69698

21. phosphatidylglycerol phosphate phosphatase (n-C18:0), EC 3.1.3.27
   H2O + Phosphatidylglycerophosphate (dioctadecanoyl, n-C18:0) -> Phosphatidylglycerol (dioctadecanoyl, n-C18:0) + phosphate  (cytosol)
   MetaNetX MNXR69686

22. stearoyl-cardiolipin synthase, EC 2.7.8.-
   2 Phosphatidylglycerol (dioctadecanoyl, n-C18:0) <-> cardiolipin (tetraoctadecanoyl, n-C18:0) + Glycerol  (cytosol)
   Genes: Bacteroides_vulgatus_mpk__.RAST.CDS.1347 or Bacteroides_vulgatus_mpk__.RAST.CDS.244
   MetaNetX MNXR80555

23. myristoyl-cardiolipin synthase, EC 2.7.8.-
   2 Phosphatidylglycerol (ditetradecanoyl, n-C14:0) <-> cardiolipin (tetratetradecanoyl, n-C14:0) + Glycerol  (cytosol)
   Genes: Bacteroides_vulgatus_mpk__.RAST.CDS.244 or Bacteroides_vulgatus_mpk__.RAST.CDS.1347
   MetaNetX MNXR94338

24. palmitoyl-cardiolipin synthase, EC 2.7.8.-
   2 Phosphatidylglycerol (dihexadecanoyl, n-C16:0) <-> cardiolipin (tetrahexadecanoyl, n-C16:0) + Glycerol  (cytosol)
   Genes: Bacteroides_vulgatus_mpk__.RAST.CDS.1347 or Bacteroides_vulgatus_mpk__.RAST.CDS.244
   MetaNetX MNXR80553

25. anteisopentadecanoyl-cardiolipin synthase, EC 2.7.8.-
   2 Phosphatidylglycerol (12-methyl-tetradecanoyl, anteiso-C15) <-> cardiolipin (12-methyl-tetradecanoyl, anteiso-C15) + Glycerol  (cytosol)
   Genes: Bacteroides_vulgatus_mpk__.RAST.CDS.244 or Bacteroides_vulgatus_mpk__.RAST.CDS.1347
   MetaNetX MNXR80560

26. anteisoheptadecanoyl-cardiolipin synthase, EC 2.7.8.-
   2 Phosphatidylglycerol (14-methyl-hexadecanoyl, anteiso-C17) <-> cardiolipin (14-methyl-hexadecanoyl, anteiso-C17) + Glycerol  (cytosol)
   Genes: Bacteroides_vulgatus_mpk__.RAST.CDS.244 or Bacteroides_vulgatus_mpk__.RAST.CDS.1347
   MetaNetX MNXR80557

27. isotetradecanoyl-cardiolipin synthase, EC 2.7.8.-
   2 Phosphatidylglycerol (12-methyltridecanoyl, iso-C14) <-> cardiolipin (12-methyl-tridecanoyl, iso-C14) + Glycerol  (cytosol)
   Genes: Bacteroides_vulgatus_mpk__.RAST.CDS.244 or Bacteroides_vulgatus_mpk__.RAST.CDS.1347
   MetaNetX MNXR80558

28. isopentadecanoyl-cardiolipin synthase, EC 2.7.8.-
   2 Phosphatidylglycerol (13-methyltetradecanoyl, iso-C15) <-> cardiolipin (13-methyl-tetradecanoyl, iso-C15) + Glycerol  (cytosol)
   Genes: Bacteroides_vulgatus_mpk__.RAST.CDS.1347 or Bacteroides_vulgatus_mpk__.RAST.CDS.244
   MetaNetX MNXR80559

29. isohexadecanoyl-cardiolipin synthase, EC 2.7.8.-
   2 Phosphatidylglycerol (14-methylpentadecanoyl, iso-C16) <-> cardiolipin (14-methyl-pentadecanoyl, iso-C16) + Glycerol  (cytosol)
   Genes: Bacteroides_vulgatus_mpk__.RAST.CDS.1347 or Bacteroides_vulgatus_mpk__.RAST.CDS.244
   MetaNetX MNXR80561

30. isoheptadecanoyl-cardiolipin synthase, EC 2.7.8.-
   2 Phosphatidylglycerol (15-methyl-hexadecanoyl, iso-C17) <-> cardiolipin (15-methyl-hexadecanoyl, iso-C17) + Glycerol  (cytosol)
   Genes: Bacteroides_vulgatus_mpk__.RAST.CDS.244 or Bacteroides_vulgatus_mpk__.RAST.CDS.1347
   MetaNetX MNXR80556

31. Phosphatidylserine syntase (n-C18:0), EC 2.7.8.8
   CDP-1,2-dioctadecanoylglycerol + L-serine -> CMP + H+ + phosphatidylserine (dioctadecanoyl, n-C18:0)  (cytosol)
   Genes: Bacteroides_vulgatus_mpk__.RAST.CDS.1323
   MetaNetX MNXR69817

32. Phosphatidylserine decarboxylase (n-C18:0), EC 4.1.1.65
   H+ + phosphatidylserine (dioctadecanoyl, n-C18:0) -> CO2 + phosphatidylethanolamine (dioctadecanoyl, n-C18:0)  (cytosol)
   Genes: Bacteroides_vulgatus_mpk__.RAST.CDS.1324
   MetaNetX MNXR69806

33. palmitoyl-1-acylglycerol-3-phosphate O-acyltransferase, EC 2.3.1.51
   1-hexadecanoyl-sn-glycerol 3-phosphate + Palmitoyl-CoA (n-C16:0CoA) -> CoA + 1,2-dihexadecanoyl-sn-glycerol 3-phosphate  (cytosol)
   Genes: Bacteroides_vulgatus_mpk__.RAST.CDS.2141 or Bacteroides_vulgatus_mpk__.RAST.CDS.2892 or Bacteroides_vulgatus_mpk__.RAST.CDS.2336 or Bacteroides_vulgatus_mpk__.RAST.CDS.430 or Bacteroides_vulgatus_mpk__.RAST.CDS.3627 or Bacteroides_vulgatus_mpk__.RAST.CDS.2086 or Bacteroides_vulgatus_mpk__.RAST.CDS.2085 or Bacteroides_vulgatus_mpk__.RAST.CDS.2487 or Bacteroides_vulgatus_mpk__.RAST.CDS.3440 or Bacteroides_vulgatus_mpk__.RAST.CDS.4472
   MetaNetX MNXR94332

34. CDP-diacylglycerol synthetase (n-C16:0), EC 2.7.7.41
   CTP + H+ + 1,2-dihexadecanoyl-sn-glycerol 3-phosphate -> CDP-1,2-dihexadecanoylglycerol + Diphosphate  (cytosol)
   Genes: Bacteroides_vulgatus_mpk__.RAST.CDS.1365
   MetaNetX MNXR82153

35. Phosphatidylserine syntase (n-C16:0), EC 2.7.8.8
   CDP-1,2-dihexadecanoylglycerol + L-serine -> CMP + H+ + phosphatidylserine (dihexadecanoyl, n-C16:0)  (cytosol)
   Genes: Bacteroides_vulgatus_mpk__.RAST.CDS.1323
   MetaNetX MNXR69815

36. Phosphatidylserine decarboxylase (n-C16:0), EC 4.1.1.65
   H+ + phosphatidylserine (dihexadecanoyl, n-C16:0) -> CO2 + phosphatidylethanolamine (dihexadecanoyl, n-C16:0)  (cytosol)
   Genes: Bacteroides_vulgatus_mpk__.RAST.CDS.1324
   MetaNetX MNXR69804

37. isotetradecanoyl-1-acylglycerol-3-phosphate O-acyltransferase, EC 2.3.1.51
   1-isotetradecanoyl-sn-glycerol 3-phosphate (12-methyl-tridecanoyl, iso-C14) + fa1coa,Iso-C14:0 CoA Isotetradecanoyl-CoA -> CoA + H+ + 1,2-diisotetradecanoyl-sn-glycerol 3-phosphate (12-methyl-tridecanoyl, iso-C14)  (cytosol)
   Genes: Bacteroides_vulgatus_mpk__.RAST.CDS.2141 or Bacteroides_vulgatus_mpk__.RAST.CDS.2336 or Bacteroides_vulgatus_mpk__.RAST.CDS.2892 or Bacteroides_vulgatus_mpk__.RAST.CDS.3627 or Bacteroides_vulgatus_mpk__.RAST.CDS.430 or Bacteroides_vulgatus_mpk__.RAST.CDS.2487 or Bacteroides_vulgatus_mpk__.RAST.CDS.2085 or Bacteroides_vulgatus_mpk__.RAST.CDS.2086 or Bacteroides_vulgatus_mpk__.RAST.CDS.4472 or Bacteroides_vulgatus_mpk__.RAST.CDS.3440
   MetaNetX MNXR28673

38. isotetradecanoyl-phosphatidate cytidylyltransferase, EC 2.7.7.41
   CTP + H+ + 1,2-diisotetradecanoyl-sn-glycerol 3-phosphate (12-methyl-tridecanoyl, iso-C14) -> CDP-1,2-diisotetradecanoylglycerol (12-methyl-tridecanoyl, iso-C14) + Diphosphate  (cytosol)
   Genes: Bacteroides_vulgatus_mpk__.RAST.CDS.1365
   MetaNetX MNXR80503

39. isotetradecanoyl-CDPdiacylglycerol-serine O-phosphatidyltransferase, EC 2.7.8.8
   CDP-1,2-diisotetradecanoylglycerol (12-methyl-tridecanoyl, iso-C14) + L-serine -> CMP + H+ + Phosphatidylserine (12-methyl-tridecanoyl, iso-C14)  (cytosol)
   Genes: Bacteroides_vulgatus_mpk__.RAST.CDS.1323
   MetaNetX MNXR28685

40. isotetradecanoyl-phosphatidylserine decarboxylase, EC 4.1.1.65
   H+ + Phosphatidylserine (12-methyl-tridecanoyl, iso-C14) -> CO2 + Phosphatidylethanolamine (12-methyl-tridecanoyl, iso-C14)  (cytosol)
   Genes: Bacteroides_vulgatus_mpk__.RAST.CDS.1324
   MetaNetX MNXR28691

41. isopentadecanoyl-1-acylglycerol-3-phosphate O-acyltransferase, EC 2.3.1.51
   1-isopentadecanoyl-sn-glycerol 3-phosphate (13-methyl-tetradecanoyl, iso-C15) + fa3coa,Iso-C15:0 CoA Isopentadecanoyl-CoA -> CoA + H+ + 1,2-diisopentadecanoyl-sn-glycerol 3-phosphate (13-methyl-tetradecanoyl, iso-C15)  (cytosol)
   Genes: Bacteroides_vulgatus_mpk__.RAST.CDS.4472 or Bacteroides_vulgatus_mpk__.RAST.CDS.3440 or Bacteroides_vulgatus_mpk__.RAST.CDS.3627 or Bacteroides_vulgatus_mpk__.RAST.CDS.430 or Bacteroides_vulgatus_mpk__.RAST.CDS.2487 or Bacteroides_vulgatus_mpk__.RAST.CDS.2085 or Bacteroides_vulgatus_mpk__.RAST.CDS.2086 or Bacteroides_vulgatus_mpk__.RAST.CDS.2336 or Bacteroides_vulgatus_mpk__.RAST.CDS.2892 or Bacteroides_vulgatus_mpk__.RAST.CDS.2141
   MetaNetX MNXR28674

42. isopentadecanoyl-phosphatidate cytidylyltransferase, EC 2.7.7.41
   CTP + H+ + 1,2-diisopentadecanoyl-sn-glycerol 3-phosphate (13-methyl-tetradecanoyl, iso-C15) -> CDP-1,2-diisopentadecanoylglycerol (13-methyl-tetradecanoyl, iso-C15) + Diphosphate  (cytosol)
   Genes: Bacteroides_vulgatus_mpk__.RAST.CDS.1365
   MetaNetX MNXR80504

43. isopentadecanoyl-CDPdiacylglycerol-serine O-phosphatidyltransferase, EC 2.7.8.8
   CDP-1,2-diisopentadecanoylglycerol (13-methyl-tetradecanoyl, iso-C15) + L-serine -> CMP + H+ + Phosphatidylserine (13-methyl-tetradecanoyl, iso-C15)  (cytosol)
   Genes: Bacteroides_vulgatus_mpk__.RAST.CDS.1323
   MetaNetX MNXR28686

44. isopentadecanoyl-phosphatidylserine decarboxylase, EC 4.1.1.65
   H+ + Phosphatidylserine (13-methyl-tetradecanoyl, iso-C15) -> CO2 + Phosphatidylethanolamine (13-methyl-tetradecanoyl, iso-C15)  (cytosol)
   Genes: Bacteroides_vulgatus_mpk__.RAST.CDS.1324
   MetaNetX MNXR28692

45. isoheptadecanoyl-1-acylglycerol-3-phosphate O-acyltransferase, EC 2.3.1.51
   1-isoheptadecanoyl-sn-glycerol 3-phosphate (15-methyl-hexadecanoyl, iso-C17) + fa11coa, Iso-C17:0 CoA Isoheptadecanoyl-CoA -> CoA + 1,2-diisoheptadecanoyl-sn-glycerol 3-phosphate (15-methyl-hexadecanoyl, iso-C17)  (cytosol)
   Genes: Bacteroides_vulgatus_mpk__.RAST.CDS.2336 or Bacteroides_vulgatus_mpk__.RAST.CDS.2892 or Bacteroides_vulgatus_mpk__.RAST.CDS.2141 or Bacteroides_vulgatus_mpk__.RAST.CDS.4472 or Bacteroides_vulgatus_mpk__.RAST.CDS.3440 or Bacteroides_vulgatus_mpk__.RAST.CDS.3627 or Bacteroides_vulgatus_mpk__.RAST.CDS.430 or Bacteroides_vulgatus_mpk__.RAST.CDS.2085 or Bacteroides_vulgatus_mpk__.RAST.CDS.2487 or Bacteroides_vulgatus_mpk__.RAST.CDS.2086
   MetaNetX MNXR28672

46. isoheptadecanoyl-phosphatidate cytidylyltransferase, EC 2.7.7.41
   CTP + H+ + 1,2-diisoheptadecanoyl-sn-glycerol 3-phosphate (15-methyl-hexadecanoyl, iso-C17) -> CDP-1,2-diisoheptadecanoylglycerol (15-methyl-hexadecanoyl, iso-C17) + Diphosphate  (cytosol)
   Genes: Bacteroides_vulgatus_mpk__.RAST.CDS.1365
   MetaNetX MNXR80501

47. isoheptadecanoyl-CDPdiacylglycerolsn-glycerol-3-phosphate 3-phosphatidyltransferase, EC 2.7.8.5
   CDP-1,2-diisoheptadecanoylglycerol (15-methyl-hexadecanoyl, iso-C17) + Glycerol 3-phosphate -> CMP + H+ + Phosphatidylglycerophosphate (15-methyl-hexadecanoyl, iso-C17)  (cytosol)
   MetaNetX MNXR28716

48. isoheptadecanoyl-Phosphatidylglycerophosphate phosphohydrolase, EC 3.1.3.27
   H2O + Phosphatidylglycerophosphate (15-methyl-hexadecanoyl, iso-C17) -> Phosphatidylglycerol (15-methyl-hexadecanoyl, iso-C17) + phosphate  (cytosol)
   MetaNetX MNXR28722

49. isoheptadecanoyl-CDPdiacylglycerol-serine O-phosphatidyltransferase, EC 2.7.8.8
   CDP-1,2-diisoheptadecanoylglycerol (15-methyl-hexadecanoyl, iso-C17) + L-serine -> CMP + H+ + Phosphatidylserine (15-methyl-hexadecanoyl, iso-C17)  (cytosol)
   Genes: Bacteroides_vulgatus_mpk__.RAST.CDS.1323
   MetaNetX MNXR28683

50. isoheptadecanoyl-phosphatidylserine decarboxylase, EC 4.1.1.65
   H+ + Phosphatidylserine (15-methyl-hexadecanoyl, iso-C17) -> CO2 + Phosphatidylethanolamine (15-methyl-hexadecanoyl, iso-C17)  (cytosol)
   Genes: Bacteroides_vulgatus_mpk__.RAST.CDS.1324
   MetaNetX MNXR28689

51. isoheptadecanoyl-glycerol-3-phosphate O-acyltransferase, EC 2.3.1.15
   Glycerol 3-phosphate + fa11coa, Iso-C17:0 CoA Isoheptadecanoyl-CoA -> 1-isoheptadecanoyl-sn-glycerol 3-phosphate (15-methyl-hexadecanoyl, iso-C17) + CoA  (cytosol)
   MetaNetX MNXR28662

52. isohexadecanoyl-1-acylglycerol-3-phosphate O-acyltransferase, EC 2.3.1.51
   1-isohexadecanoyl-sn-glycerol 3-phosphate (14-methyl-pentadecanoyl, iso-C16) + fa6coa,Iso-C16:0 CoA Isohexadecanoyl-CoA -> CoA + H+ + 1,2-diisohexadecanoyl-sn-glycerol 3-phosphate (14-methyl-pentadecanoyl, iso-C16)  (cytosol)
   Genes: Bacteroides_vulgatus_mpk__.RAST.CDS.3627 or Bacteroides_vulgatus_mpk__.RAST.CDS.430 or Bacteroides_vulgatus_mpk__.RAST.CDS.2487 or Bacteroides_vulgatus_mpk__.RAST.CDS.2085 or Bacteroides_vulgatus_mpk__.RAST.CDS.2086 or Bacteroides_vulgatus_mpk__.RAST.CDS.4472 or Bacteroides_vulgatus_mpk__.RAST.CDS.3440 or Bacteroides_vulgatus_mpk__.RAST.CDS.2141 or Bacteroides_vulgatus_mpk__.RAST.CDS.2336 or Bacteroides_vulgatus_mpk__.RAST.CDS.2892
   MetaNetX MNXR28676

53. isohexadecanoyl-phosphatidate cytidylyltransferase, EC 2.7.7.41
   CTP + H+ + 1,2-diisohexadecanoyl-sn-glycerol 3-phosphate (14-methyl-pentadecanoyl, iso-C16) -> CDP-1,2-diisohexadecanoylglycerol (14-methyl-pentadecanoyl, iso-C16) + Diphosphate  (cytosol)
   Genes: Bacteroides_vulgatus_mpk__.RAST.CDS.1365
   MetaNetX MNXR80506

54. isohexadecanoyl-CDPdiacylglycerol-serine O-phosphatidyltransferase, EC 2.7.8.8
   CDP-1,2-diisohexadecanoylglycerol (14-methyl-pentadecanoyl, iso-C16) + L-serine -> CMP + H+ + Phosphatidylserine (14-methyl-pentadecanoyl, iso-C16)  (cytosol)
   Genes: Bacteroides_vulgatus_mpk__.RAST.CDS.1323
   MetaNetX MNXR28688

55. isohexadecanoyl-phosphatidylserine decarboxylase, EC 4.1.1.65
   H+ + Phosphatidylserine (14-methyl-pentadecanoyl, iso-C16) -> CO2 + Phosphatidylethanolamine (14-methyl-pentadecanoyl, iso-C16)  (cytosol)
   Genes: Bacteroides_vulgatus_mpk__.RAST.CDS.1324
   MetaNetX MNXR28694

56. anteisopentadecanoyl-1-acylglycerol-3-phosphate O-acyltransferase, EC 2.3.1.51
   1-anteisopentadecanoyl-sn-glycerol 3-phosphate (12-methyl-tetradecanoyl, anteiso-C15) + fa4coa,Anteiso-C15:0 CoA Anteisopentadecanoyl-CoA -> CoA + H+ + 1,2-dianteisopentadecanoyl-sn-glycerol 3-phosphate (12-methyl-tetradecanoyl, anteiso-C15)  (cytosol)
   Genes: Bacteroides_vulgatus_mpk__.RAST.CDS.3440 or Bacteroides_vulgatus_mpk__.RAST.CDS.4472 or Bacteroides_vulgatus_mpk__.RAST.CDS.430 or Bacteroides_vulgatus_mpk__.RAST.CDS.3627 or Bacteroides_vulgatus_mpk__.RAST.CDS.2086 or Bacteroides_vulgatus_mpk__.RAST.CDS.2487 or Bacteroides_vulgatus_mpk__.RAST.CDS.2085 or Bacteroides_vulgatus_mpk__.RAST.CDS.2892 or Bacteroides_vulgatus_mpk__.RAST.CDS.2336 or Bacteroides_vulgatus_mpk__.RAST.CDS.2141
   MetaNetX MNXR28675

57. anteisopentadecanoyl-phosphatidate cytidylyltransferase, EC 2.7.7.41
   CTP + H+ + 1,2-dianteisopentadecanoyl-sn-glycerol 3-phosphate (12-methyl-tetradecanoyl, anteiso-C15) -> CDP-1,2-dianteisopentadecanoylglycerol (12-methyl-tetradecanoyl, anteiso-C15) + Diphosphate  (cytosol)
   Genes: Bacteroides_vulgatus_mpk__.RAST.CDS.1365
   MetaNetX MNXR80505

58. anteisopentadecanoyl-CDPdiacylglycerol-serine O-phosphatidyltransferase, EC 2.7.8.8
   CDP-1,2-dianteisopentadecanoylglycerol (12-methyl-tetradecanoyl, anteiso-C15) + L-serine -> CMP + H+ + Phosphatidylserine (12-methyl-tetradecanoyl, anteiso-C15)  (cytosol)
   Genes: Bacteroides_vulgatus_mpk__.RAST.CDS.1323
   MetaNetX MNXR28687

59. anteisopentadecanoyl-phosphatidylserine decarboxylase, EC 4.1.1.65
   H+ + Phosphatidylserine (12-methyl-tetradecanoyl, anteiso-C15) -> CO2 + Phosphatidylethanolamine (12-methyl-tetradecanoyl, anteiso-C15)  (cytosol)
   Genes: Bacteroides_vulgatus_mpk__.RAST.CDS.1324
   MetaNetX MNXR28693

60. anteisoheptadecanoyl-1-acylglycerol-3-phosphate O-acyltransferase, EC 2.3.1.51
   1-anteisoheptadecanoyl-sn-glycerol 3-phosphate (14-methyl-hexadecanoyl, anteiso-C17) + fa12coa,Anteiso-C17:0 CoA Anteisoheptadecanoyl-CoA -> CoA + 1,2-dianteisoheptadecanoyl-sn-glycerol 3-phosphate (14-methyl-hexadecanoyl, anteiso-C17)  (cytosol)
   Genes: Bacteroides_vulgatus_mpk__.RAST.CDS.3440 or Bacteroides_vulgatus_mpk__.RAST.CDS.4472 or Bacteroides_vulgatus_mpk__.RAST.CDS.2086 or Bacteroides_vulgatus_mpk__.RAST.CDS.2487 or Bacteroides_vulgatus_mpk__.RAST.CDS.2085 or Bacteroides_vulgatus_mpk__.RAST.CDS.430 or Bacteroides_vulgatus_mpk__.RAST.CDS.3627 or Bacteroides_vulgatus_mpk__.RAST.CDS.2892 or Bacteroides_vulgatus_mpk__.RAST.CDS.2336 or Bacteroides_vulgatus_mpk__.RAST.CDS.2141
   MetaNetX MNXR28671

61. anteisoheptadecanoyl-phosphatidate cytidylyltransferase, EC 2.7.7.41
   CTP + H+ + 1,2-dianteisoheptadecanoyl-sn-glycerol 3-phosphate (14-methyl-hexadecanoyl, anteiso-C17) -> CDP-1,2-dianteisoheptadecanoylglycerol (14-methyl-hexadecanoyl, anteiso-C17) + Diphosphate  (cytosol)
   Genes: Bacteroides_vulgatus_mpk__.RAST.CDS.1365
   MetaNetX MNXR80502

62. anteisoheptadecanoyl-CDPdiacylglycerolsn-glycerol-3-phosphate 3-phosphatidyltransferase, EC 2.7.8.5
   CDP-1,2-dianteisoheptadecanoylglycerol (14-methyl-hexadecanoyl, anteiso-C17) + Glycerol 3-phosphate -> CMP + H+ + Phosphatidylglycerophosphate (14-methyl-hexadecanoyl, anteiso-C17)  (cytosol)
   MetaNetX MNXR28717

63. anteisoheptadecanoyl-Phosphatidylglycerophosphate phosphohydrolase, EC 3.1.3.27
   H2O + Phosphatidylglycerophosphate (14-methyl-hexadecanoyl, anteiso-C17) -> Phosphatidylglycerol (14-methyl-hexadecanoyl, anteiso-C17) + phosphate  (cytosol)
   MetaNetX MNXR28723

64. anteisoheptadecanoyl-CDPdiacylglycerol-serine O-phosphatidyltransferase, EC 2.7.8.8
   CDP-1,2-dianteisoheptadecanoylglycerol (14-methyl-hexadecanoyl, anteiso-C17) + L-serine -> CMP + H+ + Phosphatidylserine (14-methyl-hexadecanoyl, anteiso-C17)  (cytosol)
   Genes: Bacteroides_vulgatus_mpk__.RAST.CDS.1323
   MetaNetX MNXR28684

65. anteisoheptadecanoyl-phosphatidylserine decarboxylase, EC 4.1.1.65
   H+ + Phosphatidylserine (14-methyl-hexadecanoyl, anteiso-C17) -> CO2 + Phosphatidylethanolamine (14-methyl-hexadecanoyl, anteiso-C17)  (cytosol)
   Genes: Bacteroides_vulgatus_mpk__.RAST.CDS.1324
   MetaNetX MNXR28690

66. anteisoheptadecanoyl-glycerol-3-phosphate O-acyltransferase, EC 2.3.1.15
   fa12coa,Anteiso-C17:0 CoA Anteisoheptadecanoyl-CoA + Glycerol 3-phosphate -> 1-anteisoheptadecanoyl-sn-glycerol 3-phosphate (14-methyl-hexadecanoyl, anteiso-C17) + CoA  (cytosol)
   MetaNetX MNXR28663

67. CDP-diacylglycerol synthetase (n-C12:0), EC 2.7.7.41
   CTP + H+ + 1,2-didodecanoyl-sn-glycerol 3-phosphate -> CDP-1,2-didodecanoylglycerol + Diphosphate  (cytosol)
   Genes: Bacteroides_vulgatus_mpk__.RAST.CDS.1365
   MetaNetX MNXR68647

68. Phosphatidylserine syntase (n-C12:0), EC 2.7.8.8
   CDP-1,2-didodecanoylglycerol + L-serine -> CMP + H+ + phosphatidylserine (didodecanoyl, n-C12:0)  (cytosol)
   Genes: Bacteroides_vulgatus_mpk__.RAST.CDS.1323
   MetaNetX MNXR69812

69. Phosphatidylserine decarboxylase (n-C12:0), EC 4.1.1.65
   H+ + phosphatidylserine (didodecanoyl, n-C12:0) -> CO2 + phosphatidylethanolamine (didodecanoyl, n-C12:0)  (cytosol)
   Genes: Bacteroides_vulgatus_mpk__.RAST.CDS.1324
   MetaNetX MNXR84034

70. 1-tetradecanoyl-sn-glycerol 3-phosphate O-acyltransferase (n-C14:0), EC 2.3.1.51
   1-tetradecanoyl-sn-glycerol 3-phosphate + Myristoyl-ACP (n-C14:0ACP) -> acyl carrier protein + 1,2-ditetradecanoyl-sn-glycerol 3-phosphate  (cytosol)
   Genes: Bacteroides_vulgatus_mpk__.RAST.CDS.4472 or Bacteroides_vulgatus_mpk__.RAST.CDS.3440 or Bacteroides_vulgatus_mpk__.RAST.CDS.2085 or Bacteroides_vulgatus_mpk__.RAST.CDS.2487 or Bacteroides_vulgatus_mpk__.RAST.CDS.2086 or Bacteroides_vulgatus_mpk__.RAST.CDS.3627 or Bacteroides_vulgatus_mpk__.RAST.CDS.430 or Bacteroides_vulgatus_mpk__.RAST.CDS.2336 or Bacteroides_vulgatus_mpk__.RAST.CDS.2892 or Bacteroides_vulgatus_mpk__.RAST.CDS.2141
   MetaNetX MNXR81582

71. 1-tetradec-7-enoyl-sn-glycerol 3-phosphate O-acyltransferase (n-C14:1), EC 2.3.1.51
   1-tetradec-7-enoyl-sn-glycerol 3-phosphate + cis-tetradec-7-enoyl-[acyl-carrier protein] (n-C14:1) -> acyl carrier protein + 1,2-ditetradec-7-enoyl-sn-glycerol 3-phosphate  (cytosol)
   Genes: Bacteroides_vulgatus_mpk__.RAST.CDS.2336 or Bacteroides_vulgatus_mpk__.RAST.CDS.2892 or Bacteroides_vulgatus_mpk__.RAST.CDS.2141 or Bacteroides_vulgatus_mpk__.RAST.CDS.4472 or Bacteroides_vulgatus_mpk__.RAST.CDS.3440 or Bacteroides_vulgatus_mpk__.RAST.CDS.2487 or Bacteroides_vulgatus_mpk__.RAST.CDS.2085 or Bacteroides_vulgatus_mpk__.RAST.CDS.2086 or Bacteroides_vulgatus_mpk__.RAST.CDS.3627 or Bacteroides_vulgatus_mpk__.RAST.CDS.430
   MetaNetX MNXR68313

72. CDP-diacylglycerol synthetase (n-C14:1), EC 2.7.7.41
   CTP + H+ + 1,2-ditetradec-7-enoyl-sn-glycerol 3-phosphate -> CDP-1,2-ditetradec-7-enoylglycerol + Diphosphate  (cytosol)
   Genes: Bacteroides_vulgatus_mpk__.RAST.CDS.1365
   MetaNetX MNXR68649

73. Phosphatidylserine syntase (n-C14:1), EC 2.7.8.8
   CDP-1,2-ditetradec-7-enoylglycerol + L-serine -> CMP + H+ + phosphatidylserine (ditetradec-7-enoyl, n-C14:1)  (cytosol)
   Genes: Bacteroides_vulgatus_mpk__.RAST.CDS.1323
   MetaNetX MNXR69814

74. Phosphatidylserine decarboxylase (n-C14:1), EC 4.1.1.65
   H+ + phosphatidylserine (ditetradec-7-enoyl, n-C14:1) -> CO2 + phosphatidylethanolamine (ditetradec-7-enoyl, n-C14:1)  (cytosol)
   Genes: Bacteroides_vulgatus_mpk__.RAST.CDS.1324
   MetaNetX MNXR94266

75. 1-hexadecanoyl-sn-glycerol 3-phosphate O-acyltransferase (n-C16:0), EC 2.3.1.51
   1-hexadecanoyl-sn-glycerol 3-phosphate + Palmitoyl-ACP (n-C16:0ACP) -> acyl carrier protein + 1,2-dihexadecanoyl-sn-glycerol 3-phosphate  (cytosol)
   Genes: Bacteroides_vulgatus_mpk__.RAST.CDS.2892 or Bacteroides_vulgatus_mpk__.RAST.CDS.2336 or Bacteroides_vulgatus_mpk__.RAST.CDS.2141 or Bacteroides_vulgatus_mpk__.RAST.CDS.3440 or Bacteroides_vulgatus_mpk__.RAST.CDS.4472 or Bacteroides_vulgatus_mpk__.RAST.CDS.430 or Bacteroides_vulgatus_mpk__.RAST.CDS.3627 or Bacteroides_vulgatus_mpk__.RAST.CDS.2086 or Bacteroides_vulgatus_mpk__.RAST.CDS.2085 or Bacteroides_vulgatus_mpk__.RAST.CDS.2487
   MetaNetX MNXR81583

76. 1-hexadec-7-enoyl-sn-glycerol 3-phosphate O-acyltransferase (n-C16:1), EC 2.3.1.51
   1-hexadec-9-enoyl-sn-glycerol 3-phosphate + cis-hexadec-9-enoyl-[acyl-carrier protein] (n-C16:1) -> acyl carrier protein + 1,2-dihexadec-9-enoyl-sn-glycerol 3-phosphate  (cytosol)
   Genes: Bacteroides_vulgatus_mpk__.RAST.CDS.2892 or Bacteroides_vulgatus_mpk__.RAST.CDS.2336 or Bacteroides_vulgatus_mpk__.RAST.CDS.2141 or Bacteroides_vulgatus_mpk__.RAST.CDS.3440 or Bacteroides_vulgatus_mpk__.RAST.CDS.4472 or Bacteroides_vulgatus_mpk__.RAST.CDS.2086 or Bacteroides_vulgatus_mpk__.RAST.CDS.2487 or Bacteroides_vulgatus_mpk__.RAST.CDS.2085 or Bacteroides_vulgatus_mpk__.RAST.CDS.430 or Bacteroides_vulgatus_mpk__.RAST.CDS.3627
   MetaNetX MNXR81585

77. CDP-diacylglycerol synthetase (n-C16:1), EC 2.7.7.41
   CTP + H+ + 1,2-dihexadec-9-enoyl-sn-glycerol 3-phosphate -> CDP-1,2-dihexadec-9-enoylglycerol + Diphosphate  (cytosol)
   Genes: Bacteroides_vulgatus_mpk__.RAST.CDS.1365
   MetaNetX MNXR68652

78. Phosphatidylserine syntase (n-C16:1), EC 2.7.8.8
   CDP-1,2-dihexadec-9-enoylglycerol + L-serine -> CMP + H+ + phosphatidylserine (dihexadec-9-enoyl, n-C16:1)  (cytosol)
   Genes: Bacteroides_vulgatus_mpk__.RAST.CDS.1323
   MetaNetX MNXR69816

79. Phosphatidylserine decarboxylase (n-C16:1), EC 4.1.1.65
   H+ + phosphatidylserine (dihexadec-9-enoyl, n-C16:1) -> CO2 + phosphatidylethanolamine (dihexadec-9enoyl, n-C16:1)  (cytosol)
   Genes: Bacteroides_vulgatus_mpk__.RAST.CDS.1324
   MetaNetX MNXR84036

80. 1-octadec-7-enoyl-sn-glycerol 3-phosphate O-acyltransferase (n-C18:1), EC 2.3.1.51
   1-octadec-11-enoyl-sn-glycerol 3-phosphate + cis-octadec-11-enoyl-[acyl-carrier protein] (n-C18:1) -> acyl carrier protein + 1,2-dioctadec-11-enoyl-sn-glycerol 3-phosphate  (cytosol)
   Genes: Bacteroides_vulgatus_mpk__.RAST.CDS.3440 or Bacteroides_vulgatus_mpk__.RAST.CDS.4472 or Bacteroides_vulgatus_mpk__.RAST.CDS.430 or Bacteroides_vulgatus_mpk__.RAST.CDS.3627 or Bacteroides_vulgatus_mpk__.RAST.CDS.2086 or Bacteroides_vulgatus_mpk__.RAST.CDS.2085 or Bacteroides_vulgatus_mpk__.RAST.CDS.2487 or Bacteroides_vulgatus_mpk__.RAST.CDS.2892 or Bacteroides_vulgatus_mpk__.RAST.CDS.2336 or Bacteroides_vulgatus_mpk__.RAST.CDS.2141
   MetaNetX MNXR81588

81. CDP-diacylglycerol synthetase (n-C18:1), EC 2.7.7.41
   CTP + H+ + 1,2-dioctadec-11-enoyl-sn-glycerol 3-phosphate -> CDP-1,2-dioctadec-11-enoylglycerol + Diphosphate  (cytosol)
   Genes: Bacteroides_vulgatus_mpk__.RAST.CDS.1365
   MetaNetX MNXR68654

82. Phosphatidylserine syntase (n-C18:1), EC 2.7.8.8
   CDP-1,2-dioctadec-11-enoylglycerol + L-serine -> CMP + H+ + phosphatidylserine (dioctadec-11-enoyl, n-C18:1)  (cytosol)
   Genes: Bacteroides_vulgatus_mpk__.RAST.CDS.1323
   MetaNetX MNXR69818

83. Phosphatidylserine decarboxylase (n-C18:1), EC 4.1.1.65
   H+ + phosphatidylserine (dioctadec-11-enoyl, n-C18:1) -> CO2 + phosphatidylethanolamine (dioctadec-11-enoyl, n-C18:1)  (cytosol)
   Genes: Bacteroides_vulgatus_mpk__.RAST.CDS.1324
   MetaNetX MNXR69807

84. diacylglycerol kinase (n-C12:0), EC 2.7.1.107
   1,2-Diacyl-sn-glycerol (didodecanoyl, n-C12:0) + ATP -> ADP + H+ + 1,2-didodecanoyl-sn-glycerol 3-phosphate  (cytosol)
   Genes: Bacteroides_vulgatus_mpk__.RAST.CDS.2958
   MetaNetX MNXR94179

85. diacylglycerol kinase (n-C14:0), EC 2.7.1.107
   1,2-Diacyl-sn-glycerol (ditetradecanoyl, n-C14:0) + ATP -> ADP + H+ + 1,2-ditetradecanoyl-sn-glycerol 3-phosphate  (cytosol)
   Genes: Bacteroides_vulgatus_mpk__.RAST.CDS.2958
   MetaNetX MNXR94180

86. diacylglycerol kinase (n-C14:1), EC 2.7.1.107
   1,2-Diacyl-sn-glycerol (ditetradec-7-enoyl, n-C14:1) + ATP -> ADP + H+ + 1,2-ditetradec-7-enoyl-sn-glycerol 3-phosphate  (cytosol)
   Genes: Bacteroides_vulgatus_mpk__.RAST.CDS.2958
   MetaNetX MNXR94181

87. diacylglycerol kinase (n-C16:0), EC 2.7.1.107
   1,2-Diacyl-sn-glycerol (dihexadecanoyl, n-C16:0) + ATP -> ADP + H+ + 1,2-dihexadecanoyl-sn-glycerol 3-phosphate  (cytosol)
   Genes: Bacteroides_vulgatus_mpk__.RAST.CDS.2958
   MetaNetX MNXR82117

88. diacylglycerol kinase (n-C16:1), EC 2.7.1.107
   1,2-Diacyl-sn-glycerol (dihexadec-9-enoyl, n-C16:1) + ATP -> ADP + H+ + 1,2-dihexadec-9-enoyl-sn-glycerol 3-phosphate  (cytosol)
   Genes: Bacteroides_vulgatus_mpk__.RAST.CDS.2958
   MetaNetX MNXR94182

89. diacylglycerol kinase (n-C18:0), EC 2.7.1.107
   1,2-Diacyl-sn-glycerol (dioctadecanoyl, n-C18:0) + ATP -> ADP + H+ + 1,2-dioctadecanoyl-sn-glycerol 3-phosphate  (cytosol)
   Genes: Bacteroides_vulgatus_mpk__.RAST.CDS.2958
   MetaNetX MNXR94183

90. diacylglycerol kinase (n-C18:1), EC 2.7.1.107
   1,2-Diacyl-sn-glycerol (dioctadec-11-enoyl, n-C18:1) + ATP -> ADP + H+ + 1,2-dioctadec-11-enoyl-sn-glycerol 3-phosphate  (cytosol)
   Genes: Bacteroides_vulgatus_mpk__.RAST.CDS.2958
   MetaNetX MNXR94184

91. Glycerophosphodiester Phosphodiesterase (Glycerophosphocholine), EC 3.1.4.2, 3.1.4.46
   sn-Glycero-3-phosphocholine + H2O -> Choline + Glycerol 3-phosphate + H+  (cytosol)
   Genes: Bacteroides_vulgatus_mpk__.RAST.CDS.1252 or Bacteroides_vulgatus_mpk__.RAST.CDS.1253 or Bacteroides_vulgatus_mpk__.RAST.CDS.714
   Rhea 16064; KEGG R01030; MetaNetX MNXR100410

92. glycerol-3-phosphate acyltransferase (C18:0), EC 2.3.1.15
   Glycerol 3-phosphate + Octadecanoyl-ACP (n-C18:0ACP) -> 1-octadecanoyl-sn-glycerol 3-phosphate + acyl carrier protein  (cytosol)
   MetaNetX MNXR82926

93. 1-octadecanoyl-sn-glycerol 3-phosphate O-acyltransferase (n-C18:0), EC 2.3.1.51
   1-octadecanoyl-sn-glycerol 3-phosphate + Octadecanoyl-ACP (n-C18:0ACP) -> acyl carrier protein + 1,2-dioctadecanoyl-sn-glycerol 3-phosphate  (cytosol)
   Genes: Bacteroides_vulgatus_mpk__.RAST.CDS.4472 or Bacteroides_vulgatus_mpk__.RAST.CDS.3440 or Bacteroides_vulgatus_mpk__.RAST.CDS.3627 or Bacteroides_vulgatus_mpk__.RAST.CDS.430 or Bacteroides_vulgatus_mpk__.RAST.CDS.2487 or Bacteroides_vulgatus_mpk__.RAST.CDS.2085 or Bacteroides_vulgatus_mpk__.RAST.CDS.2086 or Bacteroides_vulgatus_mpk__.RAST.CDS.2336 or Bacteroides_vulgatus_mpk__.RAST.CDS.2892 or Bacteroides_vulgatus_mpk__.RAST.CDS.2141
   MetaNetX MNXR81586

94. Glycerol-3-Phosphate Dehydrogenase (NAD), EC 1.1.1.94
   Glycerol 3-phosphate + NAD+ <-> Dihydroxyacetone phosphate + H+ + NADH  (cytosol)
   Genes: Bacteroides_vulgatus_mpk__.RAST.CDS.4368
   MetaNetX MNXR2438

95. Alkaline Phosphatase, EC 3.1.3.1
   Dihydroxyacetone phosphate + H2O -> glycerone + phosphate  (cytosol)
   Genes: Bacteroides_vulgatus_mpk__.RAST.CDS.2626 or Bacteroides_vulgatus_mpk__.RAST.CDS.1732
   MetaNetX MNXR662

96. glycerol-3-phosphate dehydrogenase (NADP), EC 1.1.1.94
   Glycerol 3-phosphate + NADP+ -> Dihydroxyacetone phosphate + H+ + NADPH  (cytosol)
   Genes: Bacteroides_vulgatus_mpk__.RAST.CDS.4368
   Rhea 11099; KEGG R00844; MetaNetX MNXR99877

97. Glycerophosphodiester phosphodiesterase (Glycerophosphoethanolamine), EC 3.1.4.46
   sn-Glycero-3-phosphoethanolamine + H2O -> Ethanolamine + Glycerol 3-phosphate + H+  (cytosol)
   Genes: Bacteroides_vulgatus_mpk__.RAST.CDS.1252 or Bacteroides_vulgatus_mpk__.RAST.CDS.714 or Bacteroides_vulgatus_mpk__.RAST.CDS.1253
   MetaNetX MNXR2803

98. Glycerophosphodiester phosphodiesterase (Glycerophosphoglycerol), EC 3.1.4.46
   Glycerophosphoglycerol + H2O -> Glycerol 3-phosphate + Glycerol + H+  (cytosol)
   Genes: Bacteroides_vulgatus_mpk__.RAST.CDS.1252 or Bacteroides_vulgatus_mpk__.RAST.CDS.714 or Bacteroides_vulgatus_mpk__.RAST.CDS.1253
   MetaNetX MNXR69183

99. anteisoheptadecanoyl-Diacylglycerol kinase, EC 2.7.1.107
   1,2-Dianteisoheptadecanoyl-sn-glycerol + ATP -> ADP + H+ + 1,2-dianteisoheptadecanoyl-sn-glycerol 3-phosphate (14-methyl-hexadecanoyl, anteiso-C17)  (cytosol)
   Genes: Bacteroides_vulgatus_mpk__.RAST.CDS.2958
   MetaNetX MNXR28711

100. anteisopentadecanoyl-Diacylglycerol kinase, EC 2.7.1.107
   1,2-Dianteisopentadecanoyl-sn-glycerol + ATP -> ADP + H+ + 1,2-dianteisopentadecanoyl-sn-glycerol 3-phosphate (12-methyl-tetradecanoyl, anteiso-C15)  (cytosol)
   Genes: Bacteroides_vulgatus_mpk__.RAST.CDS.2958
   MetaNetX MNXR28714

101. isoheptadecanoyl-Diacylglycerol kinase, EC 2.7.1.107
   1,2-Diisoheptadecanoyl-sn-glycerol + ATP -> ADP + H+ + 1,2-diisoheptadecanoyl-sn-glycerol 3-phosphate (15-methyl-hexadecanoyl, iso-C17)  (cytosol)
   Genes: Bacteroides_vulgatus_mpk__.RAST.CDS.2958
   MetaNetX MNXR28710

102. isohexadecanoyl-Diacylglycerol kinase, EC 2.7.1.107
   1,2-Diisohexadecanoyl-sn-glycerol + ATP -> ADP + H+ + 1,2-diisohexadecanoyl-sn-glycerol 3-phosphate (14-methyl-pentadecanoyl, iso-C16)  (cytosol)
   Genes: Bacteroides_vulgatus_mpk__.RAST.CDS.2958
   MetaNetX MNXR28715

103. isopentadecanoyl-Diacylglycerol kinase, EC 2.7.1.107
   1,2-Diisopentadecanoyl-sn-glycerol + ATP -> ADP + H+ + 1,2-diisopentadecanoyl-sn-glycerol 3-phosphate (13-methyl-tetradecanoyl, iso-C15)  (cytosol)
   Genes: Bacteroides_vulgatus_mpk__.RAST.CDS.2958
   MetaNetX MNXR28713

104. isotetradecanoyl-Diacylglycerol kinase, EC 2.7.1.107
   1,2-Diisotetradecanoyl-sn-glycerol + ATP -> ADP + H+ + 1,2-diisotetradecanoyl-sn-glycerol 3-phosphate (12-methyl-tridecanoyl, iso-C14)  (cytosol)
   Genes: Bacteroides_vulgatus_mpk__.RAST.CDS.2958
   MetaNetX MNXR28712

Genes: Bacteroides_vulgatus_mpk__.RAST.CDS.4229, Bacteroides_vulgatus_mpk__.RAST.CDS.2487, Bacteroides_vulgatus_mpk__.RAST.CDS.2085, Bacteroides_vulgatus_mpk__.RAST.CDS.2086, Bacteroides_vulgatus_mpk__.RAST.CDS.3627, Bacteroides_vulgatus_mpk__.RAST.CDS.430, Bacteroides_vulgatus_mpk__.RAST.CDS.4472, Bacteroides_vulgatus_mpk__.RAST.CDS.3440, Bacteroides_vulgatus_mpk__.RAST.CDS.2141, Bacteroides_vulgatus_mpk__.RAST.CDS.2336, Bacteroides_vulgatus_mpk__.RAST.CDS.2892, Bacteroides_vulgatus_mpk__.RAST.CDS.2626, Bacteroides_vulgatus_mpk__.RAST.CDS.1732, Bacteroides_vulgatus_mpk__.RAST.CDS.244, Bacteroides_vulgatus_mpk__.RAST.CDS.1347, Bacteroides_vulgatus_mpk__.RAST.CDS.2958, Bacteroides_vulgatus_mpk__.RAST.CDS.1365, Bacteroides_vulgatus_mpk__.RAST.CDS.4368, Bacteroides_vulgatus_mpk__.RAST.CDS.1252, Bacteroides_vulgatus_mpk__.RAST.CDS.1253, Bacteroides_vulgatus_mpk__.RAST.CDS.714, Bacteroides_vulgatus_mpk__.RAST.CDS.1324, Bacteroides_vulgatus_mpk__.RAST.CDS.1323

Subsystem: Glycerophospholipid metabolism